Arginine and proline metabolism in Salmonella enterica subsp enterica serovar Enteritidis str 8b 1
Subsystem of AGORA2 Salmonella enterica subsp enterica serovar Enteritidis str 8b 1, a genome-scale metabolic model of Salmonella enterica subsp enterica serovar Enteritidis str 8b 1, version 2.01. It holds 46 reactions and 71 genes.

1. 1-Pyrroline-4-hydroxy-2-carboxylate aminohydrolase (decyclizing) (1P4H2CBXLAH), EC 3.5.4.22
   1-Pyrroline-4-hydroxy-2-carboxylate + H2O + H+ <=> 2,5-Dioxopentanoate + Ammonium  (cytosol)
   Genes: SEEE8B1_RS30710
   MetaNetX MNXR93752

2. 5-deoxyadenosine nuclosidase (5DOAN)
   5-Deoxyadenosine + H2O => 5-deoxyribose + Adenine  (cytosol)

3. acetylornithine transaminase (ACOTA), EC 2.6.1.11
   N(2)-acetyl-L-ornithine + 2-Oxoglutarate <=> 2-acetamido-5-oxopentanoate + L-glutamate  (cytosol)
   Genes: 930769.3.3247_7.peg
   MetaNetX MNXR30610

4. glutamate 5-kinase (GLU5K), EC 2.7.2.11
   ATP + L-glutamate => ADP + L-Glutamate 5-phosphate  (cytosol)
   Genes: 930769.3.1249.peg
   MetaNetX MNXR32778

5. Glutamate-5-semialdehyde dehydrogenase, reversible (G5SDr), EC 1.2.1.41
   L-Glutamate 5-phosphate + H+ + NADPH <=> L-Glutamate 5-semialdehyde + NADP+ + phosphate  (cytosol)
   Genes: 930769.3.1250.peg
   MetaNetX MNXR2454

6. ornithine transacetylase (ORNTAC), EC 2.3.1.35
   N(2)-acetyl-L-ornithine + L-glutamate <=> N-acetyl-L-glutamate(2-) + Ornithine  (cytosol)
   Genes: 930769.3.3248.peg
   MetaNetX MNXR32051

7. acetylglutamate kinase (ACGK), EC 2.7.2.8
   N-acetyl-L-glutamate(2-) + ATP => N-acetyl-L-gamma-glutamyl phosphate(3-) + ADP  (cytosol)
   Genes: (WP_001068659.1 or SEEE8B1_RS39680) or (WP_001068659.1 or SEEE8B1_RS39680)
   MetaNetX MNXR382

8. L-Arginine:glycine amidinotransferase (ARGAMDTR)
   4-Aminobutanoate + L-arginine <=> 4-Guanidinobutanoate + Ornithine  (cytosol)
   Genes: WP_000130175.1 or SEEE8B1_RS38065 or SEEE8B1_RS27170 or SEEE8B1_RS39740

9. 4-Guanidinobutanoate amidinohydrolase (4GBTAH)
   4-Guanidinobutanoate + H2O <=> 4-Aminobutanoate + Urea  (cytosol)
   Genes: SEEE8B1_RS37150 or WP_001180689.1

10. Adenosylmethionine Decarboxylase (ADMDC), EC 4.1.1.50
   S-Adenosyl-L-methionine + H+ => S-Adenosylmethioninamine + CO2  (cytosol)
   Genes: SEEE8B1_RS38905
   Rhea 15984; KEGG R00178; MetaNetX MNXR95455

11. allophanate hydrolase (ALPHNH), EC 3.5.1.54
   Allophanate + H2O + 3 H+ => 2 CO2 + 2 Ammonium  (cytosol)
   Genes: SEEE8B1_RS32135 and SEEE8B1_RS32130
   MetaNetX MNXR81667

12. amidase (AMID), EC 3.5.1.4
   4-Guanidinobutanamide + H2O => 4-Guanidinobutanoate + Ammonium  (cytosol)
   Genes: SEEE8B1_RS31715 or SEEE8B1_RS30175
   MetaNetX MNXR81677

13. amidase (AMID2), EC 3.5.1.4
   H2O + 2-Phenylacetamide => Ammonium + phenylacetate  (cytosol)
   Genes: SEEE8B1_RS31715 or SEEE8B1_RS30175
   MetaNetX MNXR81678

14. amidase (AMID4), EC 3.5.1.4
   Acetamide + H2O => Acetate + Ammonium  (cytosol)
   Genes: SEEE8B1_RS31715 or SEEE8B1_RS30175
   MetaNetX MNXR81680

15. amidase (AMID5), EC 3.5.1.4
   Acrylamide + H2O => acrylate + Ammonium  (cytosol)
   Genes: SEEE8B1_RS30175 or SEEE8B1_RS31715
   MetaNetX MNXR81681

16. Arginine deiminase (ARGDA), EC 3.5.3.6
   L-arginine + H2O => L-citrulline + Ammonium  (cytosol)
   Genes: (SEEE8B1_RS32730 or WP_000410844.1) or (SEEE8B1_RS32730 or WP_000410844.1)
   MetaNetX MNXR81722

17. arginine decarboxylase (ARGDC), EC 4.1.1.19
   L-arginine + H+ => agmatinium(2+) + CO2  (cytosol)
   Genes: SEEE8B1_RS26185 or SEEE8B1_RS35760 or (WP_001278580.1 or WP_000978691.1)
   MetaNetX MNXR778

18. agmatinase (AGMT), EC 3.5.3.11
   agmatinium(2+) + H2O => Putrescine + Urea  (cytosol)
   Genes: SEEE8B1_RS35715 or WP_000105553.1
   MetaNetX MNXR558

19. Spermidine:putrescine 4-aminobutyltransferase (PSCNABT)
   Putrescine + Spermidine <=> trimethylenediaminium + Homospermidine  (cytosol)
   Genes: SEEE8B1_RS29660 or SEEE8B1_RS39805 or WP_000197216.1

20. Putrescine:putrescine 4-aminobutyltransferase (ammonia-forming) (PTRCABT)
   2 Putrescine <=> Homospermidine + Ammonium  (cytosol)
   Genes: SEEE8B1_RS39805 or WP_000197216.1 or SEEE8B1_RS29660

21. Putrescine Transaminase (PTRCTA), EC 2.6.1.29
   2-Oxoglutarate + Putrescine => 4-Aminobutanal + L-glutamate  (cytosol)
   Genes: SEEE8B1_RS36595 or WP_000581213.1
   MetaNetX MNXR32288

22. Arginine racemase (ARGR)
   L-arginine <=> D-arginine  (cytosol)
   Genes: SEEE8B1_RS33130 or SEEE8B1_RS24960

23. Arginine succinyltransferase (AST), EC 2.3.1.109
   L-arginine + Succinyl-CoA => CoA + H+ + N2-Succinyl-L-arginine  (cytosol)
   Genes: SEEE8B1_RS44800 or WP_001263889.1
   MetaNetX MNXR879

24. Succinylarginine dihydrolase (SADH), EC 2.6.1.69
   2 H2O + 2 H+ + N2-Succinyl-L-arginine => CO2 + 2 Ammonium + N2-Succinyl-L-ornithine  (cytosol)
   Genes: (SEEE8B1_RS44790 or WP_000123938.1) or (WP_000410844.1 or SEEE8B1_RS32730)
   MetaNetX MNXR84149

25. Succinylornithine transaminase (SOTA), EC 2.6.1.81
   2-Oxoglutarate + N2-Succinyl-L-ornithine => L-glutamate + N2-Succinyl-L-glutamate 5-semialdehyde  (cytosol)
   Genes: SEEE8B1_RS44805
   MetaNetX MNXR32423

26. Succinylglutamic semialdehyde dehydrogenase (SGSAD), EC 1.2.1.71
   H2O + NAD+ + N2-Succinyl-L-glutamate 5-semialdehyde => 2 H+ + NADH + N2-Succinyl-L-glutamate  (cytosol)
   Genes: SEEE8B1_RS44795
   MetaNetX MNXR4831

27. Succinylglutamate desuccinylase (SGDS), EC 3.5.1.96
   H2O + N2-Succinyl-L-glutamate => L-glutamate + Succinate  (cytosol)
   Genes: (SEEE8B1_RS44785 or WP_000368441.1) or (WP_000368441.1 or SEEE8B1_RS44785)
   MetaNetX MNXR32394

28. Carbamate kinase (CBMKr), EC 2.7.2.2
   ATP + CO2 + Ammonium <=> ADP + Carbamoyl phosphate + 2 H+  (cytosol)
   Genes: SEEE8B1_RS31265 or WP_000428751.1 or WP_000855344.1 or SEEE8B1_RS32725
   MetaNetX MNXR81878

29. N-acetylornithine carbamoyltransferase (ACOCT), EC 2.1.3.9
   N(2)-acetyl-L-ornithine + Carbamoyl phosphate => N-Acetyl-L-citrulline + phosphate  (cytosol)
   Genes: WP_000593035.1 or WP_000098652.1 or WP_000087335.1 or SEEE8B1_RS35705 or SEEE8B1_RS38060
   MetaNetX MNXR8742

30. Creatinine iminohydrolase (CRTNIH)
   creatinine + H2O + H+ <=> N-Methylhydantoin + Ammonium  (cytosol)
   Genes: SEEE8B1_RS28075 or WP_001176284.1

31. Diamine oxidase (DAMNO)
   1,5-Diaminopentane + H2O + O2 => 5-Aminopentanal + Hydrogen peroxide + Ammonium  (cytosol)
   Genes: WP_001094307.1

32. L-Erythro-4-Hydroxyglutamate:2-Oxoglutarate Aminotransferase (EHGLAT), EC 2.6.1.1
   2-Oxoglutarate + erythro-4-hydroxy-L-glutamate(1-) => 4-hydroxy-2-oxoglutarate(2-) + L-glutamate  (cytosol)
   Genes: WP_000462653.1 or SEEE8B1_RS39765 or SEEE8B1_RS41755
   MetaNetX MNXR33771

33. 2-dehydro-3-deoxy-phosphogluconate aldolase (DDPGA), EC 4.1.2.14
   4-hydroxy-2-oxoglutarate(2-) <=> glyoxylate + Pyruvate  (cytosol)
   Genes: (SEEE8B1_RS40655 and (SEEE8B1_RS40655 or SEEE8B1_RS32635 or SEEE8B1_RS42845)) or (SEEE8B1_RS42845 or SEEE8B1_RS32635 or SEEE8B1_RS40655)
   MetaNetX MNXR1487

34. gamma-glutamyl-gamma aminobutyric acid dehydrogenase (GGGABADr), EC 1.2.1.-
   gamma-glutamyl-gamma-butyraldehyde + H2O + NADP+ <=> gamma-glutamyl-gamma aminobutyric acid + 2 H+ + NADPH  (cytosol)
   Genes: SEEE8B1_RS29240 or WP_001289141.1 or WP_000799940.1
   MetaNetX MNXR2598

35. Gamma-glutamyl-gamma aminobutyric acid dehydrogenase, NAD (GGGABARr), EC 1.2.1.-
   gamma-glutamyl-gamma-butyraldehyde + H2O + NAD+ <=> gamma-glutamyl-gamma aminobutyric acid + 2 H+ + NADH  (cytosol)
   Genes: SEEE8B1_RS29240 or WP_000799940.1 or WP_001289141.1
   MetaNetX MNXR85589

36. S-Adenosyl-L-methionine:[myelin-basic-protein]-arginine N-omega methyltransferase (MBPAOMT)
   S-Adenosyl-L-methionine + [Myeline basic protein] L-arginine <=> S-Adenosyl-L-homocysteine + H+ + [Myeline basic protein] N(omega)-methyl-L-arginine  (cytosol)
   Genes: WP_000095957.1

37. N-Methylputrescine Hydrolase (MPH)
   H2O + N-methylputrescinium(2+) + O2 => 4-Methylaminobutanal + Hydrogen peroxide + Ammonium  (cytosol)
   Genes: WP_001094307.1

38. methylthioadenosine nucleosidase (MTAN), EC 3.2.2.16
   5-Methylthioadenosine + H2O => 5-Methylthio-D-ribose + Adenine  (cytosol)
   Genes: SEEE8B1_RS39115 and SEEE8B1_RS39115
   MetaNetX MNXR3638

39. L-ProlineNADP+ 5-oxidoreductase (P5CRyr), EC 1.5.1.2
   NADP+ + L-proline <=> 1-Pyrroline-5-carboxylate + 2 H+ + NADPH  (cytosol)
   Genes: WP_000412192.1 or SEEE8B1_RS30560
   MetaNetX MNXR7299

40. L-ProlineNAD+ 5-Oxidoreductase (PRO1x), EC 1.5.1.2, 1.5.99.8
   NAD+ + L-proline => 1-Pyrroline-5-carboxylate + 2 H+ + NADH  (cytosol)
   Genes: SEEE8B1_RS30560 or WP_000412192.1
   Rhea 14108; KEGG R01248; MetaNetX MNXR102303

41. Proline Dehydrogenase (PROD2), EC 1.5.-.-, 1.5.99.8
   FAD + L-proline => 1-Pyrroline-5-carboxylate + FADH2 + H+  (cytosol)
   Genes: SEEE8B1_RS41350
   KEGG R10507; MetaNetX MNXR103187

42. Proline dehydrogenase (trans-4-Hydroxy-L-proline) (PROD3), EC 1.5.99.8
   trans-4-hydroxy-L-proline + FAD <=> L-1-Pyrroline-3-hydroxy-5-carboxylate + FADH2 + H+  (cytosol)
   Genes: SEEE8B1_RS41350
   MetaNetX MNXR85051

43. Glutathionylspermidine amidase (GSPMDA), EC 3.5.1.78
   Glutathionylspermidine + H2O => Reduced glutathione + Spermidine  (cytosol)
   Genes: SEEE8B1_RS36015
   MetaNetX MNXR2822

44. Glutathionylspermidine synthetase (GSPMDS), EC 6.3.1.8
   ATP + Reduced glutathione + Spermidine => ADP + Glutathionylspermidine + H+ + phosphate  (cytosol)
   Genes: SEEE8B1_RS36015 or WP_000442833.1
   MetaNetX MNXR2823

45. Spermidine acetyltransferase (SPMDAT1), EC 2.3.1.57
   Acetyl-CoA + Spermidine => N(1)-acetylspermidinium(2+) + CoA + H+  (cytosol)
   Genes: SEEE8B1_RS43840 or WP_000199997.1
   MetaNetX MNXR104491

46. Spermidine acetyltransferase (N8) (SPMDAT2), EC 2.3.1.57, 2.6.1.29
   Acetyl-CoA + Spermidine => CoA + H+ + N(8)-acetylspermidinium(2+)  (cytosol)
   Genes: SEEE8B1_RS43840 or WP_000199997.1
   MetaNetX MNXR104492

Genes: SEEE8B1_RS30710, SEEE8B1_RS37150, WP_001180689.1, WP_001068659.1, SEEE8B1_RS39680, WP_000593035.1, WP_000098652.1, WP_000087335.1, SEEE8B1_RS35705, SEEE8B1_RS38060, 930769.3.3247_7.peg, SEEE8B1_RS38905, SEEE8B1_RS35715, WP_000105553.1, SEEE8B1_RS32135, SEEE8B1_RS32130, SEEE8B1_RS31715, SEEE8B1_RS30175, WP_000130175.1, SEEE8B1_RS38065, SEEE8B1_RS27170, SEEE8B1_RS39740, SEEE8B1_RS32730, WP_000410844.1, SEEE8B1_RS26185, SEEE8B1_RS35760, WP_001278580.1, WP_000978691.1, SEEE8B1_RS33130, SEEE8B1_RS24960, SEEE8B1_RS44800, WP_001263889.1, SEEE8B1_RS31265, WP_000428751.1, WP_000855344.1, SEEE8B1_RS32725, SEEE8B1_RS28075, WP_001176284.1, WP_001094307.1, SEEE8B1_RS40655, SEEE8B1_RS32635, SEEE8B1_RS42845, WP_000462653.1, SEEE8B1_RS39765, SEEE8B1_RS41755, 930769.3.1250.peg, SEEE8B1_RS29240, WP_001289141.1, WP_000799940.1, 930769.3.1249.peg, SEEE8B1_RS36015, WP_000442833.1, WP_000095957.1, SEEE8B1_RS39115, 930769.3.3248.peg, WP_000412192.1, SEEE8B1_RS30560, SEEE8B1_RS41350, SEEE8B1_RS29660, SEEE8B1_RS39805, WP_000197216.1, SEEE8B1_RS36595, WP_000581213.1, SEEE8B1_RS44790, WP_000123938.1, SEEE8B1_RS44785, WP_000368441.1, SEEE8B1_RS44795, SEEE8B1_RS44805, SEEE8B1_RS43840, WP_000199997.1